Gut microbiome atlas model msp_0221: Phenylalanine metabolism
Organism: Acidaminococcus intestini (metagenomic species pangenome msp_0221)
11 reactions.
The model file names no subsystems; reactions are grouped by the subsystem or pathway that their identifiers have in BiGG, VMH, KEGG or MetaCyc, so a group may be only a fragment of its pathway.

- NAD + CoA + Acetaldehyde => NADH + Acetyl-CoA + H+ in the cytosol. acetaldehyde:NAD+ oxidoreductase (CoA-acetylating) (EC 1.2.1.10), no gene assigned.
- 2-Oxoglutarate + L-Phenylalanine <=> L-Glutamate + Phenylpyruvate in the cytosol. L-Phenylalanine:2-oxoglutarate aminotransferase (EC 2.6.1.1, 2.6.1.1, 2.6.1.9, 2.6.1.5, 2.6.1.57, 2.6.1.58, 2.6.1.9), no gene assigned.
- O2 + Phenylpyruvate => CO2 + 2-Hydroxyphenylacetate in the cytosol. Phenylpyruvate:oxygen oxidoreductase (hydroxylating,decarboxylating) (EC 1.13.11.27), no gene assigned.
- Pyruvate + Acetaldehyde <=> 4-Hydroxy-2-oxovalerate in the cytosol. 4-hydroxy-2-oxopentanoate pyruvate-lyase (EC 4.1.3.39), no gene assigned.
- enol-Phenylpyruvate => Phenylpyruvate in the cytosol. Phenylpyruvate keto-enol-isomerase (EC 5.3.2.1), no gene assigned.
- H2O + Hippurate <=> Glycine + Benzoate in the cytosol. N-Benzoylglycine amidohydrolase (EC 3.5.1.32), no gene assigned.
- H2O + 2-Hydroxy-6-oxonona-2,4-diene-1,9-dioate => Succinate + H+ + Oxopent-4-enoate in the cytosol. 2-hydroxy-6-ketonona-2,4-dienedioic acid hydrolase (EC 3.7.1.-), no gene assigned.
- NADH + O2 + H+ + Phenylpropanoate => NAD + cis-3-(3-carboxyethyl)-3,5-cyclohexadiene-1,2-diol in the cytosol. 3-phenylpropanoate,NADH:oxygen oxidoreductase (2,3-hydroxylating) (EC 1.14.12.19, 1.14.12.-), no gene assigned.
- NADH + O2 + H+ + (E)-Cinnamate => NAD + cis-3-(3-Carboxyethenyl)-3,5-cyclohexadiene-1,2-diol in the cytosol. trans-Cinnamate,NADH:oxygen oxidoreductase (2,3-hydroxylating) (EC 1.14.12.19, 1.14.12.-), no gene assigned.
- H2O + 2-Hydroxy-6-ketononatrienedioate => H+ + Fumarate + Oxopent-4-enoate in the cytosol. 2-hydroxy-6-ketononotrienedioate hydrolase (EC 3.7.1.-), no gene assigned.
- NADH + H+ + 3-Oxoadipyl-CoA => NAD + (3S)-3-Hydroxyadipyl-CoA in the cytosol. (S)-3-hydroxyacyl-CoA:NAD+ oxidoreductase (EC 1.1.1.35), no gene assigned.